# De Novo Triacylglycerol Biosynthesis TG(22:0/18:0/24:1(15Z)) (SMP0019553, PW020428)

Organism: Homo sapiens
Category: Metabolite Pathway / Metabolic

## Reactions
1. NADH + Dihydroxyacetone phosphate + Hydrogen Ion => NAD + Glycerol 3-phosphate; catalyst: Glycerol-3-phosphate dehydrogenase [NAD(+)], cytoplasmic (GPD1)
2. Docosanoyl-CoA + Glycerol 3-phosphate => Coenzyme A + LPA(22:0/0:0); catalyst: Glycerol-3-phosphate acyltransferase 1, mitochondrial (GPAM)
3. Stearoyl-CoA + LPA(22:0/0:0) => Coenzyme A + PA(22:0/18:0); catalyst: 1-acyl-sn-glycerol-3-phosphate acyltransferase alpha (AGPAT1)
4. Water + PA(22:0/18:0) => DG(22:0/18:0/0:0) + Phosphate; catalyst: Phosphatidate phosphatase LPIN1 (LPIN1)
5. Nervonoyl-CoA + DG(22:0/18:0/0:0) => Coenzyme A + TG(22:0/18:0/24:1(15Z)); catalyst: Diacylglycerol O-acyltransferase 1 (DGAT1)

## Linked pathways
Glycolysis via Dihydroxyacetone phosphate

## Proteins
Glycerol-3-phosphate acyltransferase 1, mitochondrial (GPAM, Q9HCL2); Glycerol-3-phosphate dehydrogenase [NAD(+)], cytoplasmic (GPD1, P21695); 1-acyl-sn-glycerol-3-phosphate acyltransferase alpha (AGPAT1, Q99943); Diacylglycerol O-acyltransferase 1 (DGAT1, O75907); Phosphatidate phosphatase LPIN1 (LPIN1, Q14693)

## Metabolites
Coenzyme A; DG(22:0/18:0/0:0); Dihydroxyacetone phosphate; Docosanoyl-CoA; Glycerol 3-phosphate; Hydrogen Ion; LPA(22:0/0:0); NAD; NADH; Nervonoyl-CoA; PA(22:0/18:0); Phosphate; Stearoyl-CoA; TG(22:0/18:0/24:1(15Z)); Water

## Summary
A triglyceride (TG, triacylglycerol, TAG, or triacylglyceride) is an ester derived from glycerol and three fatty acids. Triglycerides are the main constituents of body fat in humans and other animals, as well as vegetable fat. They are also present in the blood to enable the bidirectional transference of adipose fat and blood glucose from the liver, and are a major component of human skin oils. (Wikipedia) De novo biosynthesis of triglycerides is also known as the phosphatidic acid pathway, and it is mainly associated with the liver and adipose tissue. All membrane-localized enzymes are coloured dark green in the image. First, dihydroxyacetone phosphate (or glycerone phosphate) from glycolysis is used by the cytosolic enzyme glycerol-3-phosphate dehydrogenase [NAD(+)] to synthesize sn-glycerol 3-phosphate. Second, the mitochondrial outer membrane enzyme glycerol-3-phosphate acyltransferase esterifies an acyl-group to the sn-1 position of sn-glycerol 3-phosphate to form 1-acyl-sn-glycerol 3-phosphate (lysophosphatidic acid or LPA). The next three steps are localized to the endoplasmic reticulum membrane. The enzyme 1-acyl-sn-glycerol-3-phosphate acyltransferase converts LPA into phosphatidic acid (1,2-diacyl-sn-glycerol 3-phosphate) by esterifying an acyl-group to the sn-2 position of the glycerol backbone. Next, magnesium-dependent phosphatidate phosphatase catalyzes the conversion of phosphatidic acid into diacylglycerol. Last, the enzyme diacylglycerol O-acyltransferase synthesizes triacylglycerol from diacylglycerol and a fatty acyl-CoA.

## References
PMID 18238778, PMID 21873652, PMID 16214399, PMID 8944226, PMID 24549054, PMID 7772607, PMID 14702039, PMID 17974005